AGORA 1.03 Propionibacterium acnes KPA171202, a genome-scale metabolic model of Propionibacterium acnes KPA171202: subsystems with one or two reactions

beta-Alanine metabolism
1. 3-Hydroxyisobutyryl-Coenzyme A Hydrolase, EC 3.1.2.4
   3-hydroxypropanoyl-CoA(4-) + H2O -> 3-hydroxypropionate + CoA + H+  (cytosol)
   Genes: g.580.peg.1616
2. Aminobutyraldehyde Dehydrogenase, EC 1.2.1.-, 1.2.1.19, 1.2.1.3
   4-Aminobutanal + H2O + NAD+ -> 4-Aminobutanoate + 2 H+ + NADH  (cytosol)
   Genes: g.580.peg.1790

Butanoate metabolism
1. acyl-CoA dehydrogenase (butanoyl-CoA), EC 1.3.1.44, 1.3.1.9, 1.3.99.2
   crotonoyl-CoA(4-) + H+ + NADH <-> Butanoyl-CoA + NAD+  (cytosol)
   Genes: g.580.peg.1846

Fatty acid oxidation
1. Acetyl Coenzyme A Acp Transacylase, EC 2.3.1.-, 2.3.1.179, 2.3.1.180
   acyl carrier protein + Acetyl-CoA <-> Acetyl-ACP + CoA  (cytosol)
   Genes: (g.580.peg.21) and (g.580.peg.853)
2. Malonyl Coenzyme A-Acp Transacylase, EC 2.3.1.-, 2.3.1.0, 2.3.1.39
   acyl carrier protein + Malonyl-CoA <-> CoA + Malonyl-[acyl-carrier protein]  (cytosol)
   Genes: g.580.peg.310

Glutathione metabolism
1. Alanyl Aminopeptidase (Cys-Gly), EC 3.4.11.1, 3.4.11.2, 3.4.11.23
   L-cysteinylglycine + H2O -> L-cysteine + Glycine  (cytosol)
   Genes: ((g.580.peg.950 or g.580.peg.2040)) or ((g.580.peg.2036)) or ((g.580.peg.622)) or ((g.580.peg.1258 or g.580.peg.899)) or ((g.580.peg.1463)) or ((g.580.peg.1463))

Glyoxylate and dicarboxylate metabolism
1. Ketohexokinase (D-Xylulose)
   ATP + D-xylulose -> ADP + H+ + D-Xylulose 1-phosphate  (cytosol)
2. D-Fructose 1-Phosphate D-Glyceraldehyde-3-Phosphate-Lyase, EC 4.1.2.19
   D-Xylulose 1-phosphate <-> Dihydroxyacetone phosphate + glycolaldehyde  (cytosol)

Nucleotide sugar metabolism
1. Glucose-1-Phosphate Thymidylyltransferase, EC 2.7.7.24
   dTTP + D-Glucose 1-phosphate + H+ -> dTDP-glucose(2-) + Diphosphate  (cytosol)
   Genes: unknown gene
2. DTDPglucose 4, 6-Dehydratase, EC 4.2.1.46
   dTDP-glucose(2-) -> dTDP-4-dehydro-6-deoxy-alpha-D-glucose(2-) + H2O  (cytosol)
   Genes: unknown gene

tRNA Charging
1. glutamyl-tRNA reductase, EC 1.2.1.70
   L-Glutamyl-tRNA(Glu) + H+ + NADPH -> L-Glutamate 1-semialdehyde + NADP+ + tRNA (Glu)  (cytosol)
   Genes: g.580.peg.1198
2. Glutamyl-tRNA synthetase, EC 6.1.1, 6.1.1.17, 6.1.1.24
   ATP + L-glutamate(1-) + tRNA (Glu) -> AMP + L-Glutamyl-tRNA(Glu) + Diphosphate  (cytosol)
   Genes: g.580.peg.1155

Tetrahydrobiopterin metabolism
1. GTP Cyclohydrolase I, EC 3.5.4.16
   GTP + H2O -> 7,8-dihydroneopterin 3-triphosphate(4-) + Formate + H+  (cytosol)
   Genes: 267747.1.peg.255

Squalene and cholesterol synthesis
1. Isopentenyl-Diphosphate D-Isomerase, EC 5.3.3.2
   Isopentenyl diphosphate <-> Dimethylallyl diphosphate  (cytosol)
   Genes: g.580.peg.1370

O-Glycan degradation
1. Sialidase, Cytosol (Neu2)
   GT1b + H2O -> N-acetylneuraminate + GD1b  (cytosol)
   Genes: g.580.peg.567

Nitrogen metabolism
1. Nitrate reductase (Ubiquinol-8)
   2 H+ [cytosol] + Nitrate [cytosol] + Ubiquinol-8 [cytosol] -> H2O [cytosol] + 2 H+ [extracellular space] + Nitrite [cytosol] + Ubiquinone-8 [cytosol]
   Genes: 267747.1.peg.495 and 267747.1.peg.496 and 267747.1.peg.497 and 267747.1.peg.498 and 267747.1.peg.499
2. Nitrate reductase (Menaquinol-8)
   2 H+ [cytosol] + Menaquinol 8 [cytosol] + Nitrate [cytosol] -> H2O [cytosol] + 2 H+ [extracellular space] + Menaquinone 8 [cytosol] + Nitrite [cytosol]
   Genes: 267747.1.peg.495 and 267747.1.peg.496 and 267747.1.peg.497 and 267747.1.peg.498 and 267747.1.peg.499

Miscellaneous
1. Inorganic Triphosphatase, EC 3.6.1.25
   H2O + triphosphate(5-) -> H+ + phosphate + Diphosphate  (cytosol)
2. Peroxidase (Multiple Substrates), EC 1.11.1.21, 1.11.1.6, 1.11.1.7
   Hydrogen peroxide + methanol -> formaldehyde + 2 H2O  (cytosol)
   Genes: g.580.peg.2268

Vitamin A metabolism
1. Retinol Dehydrogenase (All-Trans), EC 1.1.1.1, 1.1.1.105
   NAD+ + All-trans-Retinol <-> H+ + NADH + All-trans-Retinal  (cytosol)
   Genes: g.580.peg.1484 or g.580.peg.1438 or g.580.peg.1534

Bile acid synthesis
1. Palmitoyl Coenzyme A Hydrolase
   choloyl-CoA(4-) + H2O -> Cholate + CoA + H+  (cytosol)
   Genes: g.580.peg.1616
2. Alcohol Dehydrogenase Bile Acid Biosynthesis
   NAD+ + 5beta-cholestane-3alpha,7alpha,26-triol <-> H+ + NADH + 3alpha,7alpha-dihydroxy-5beta-cholestan-26-al  (cytosol)
   Genes: g.580.peg.1484 or g.580.peg.1438 or g.580.peg.1534

ROS detoxification
1. hydrogen peroxide reductase (thioredoxin), EC 1.11.1.15, 1.11.1.16
   Hydrogen peroxide + Reduced thioredoxin -> 2 H2O + Oxidized thioredoxin  (cytosol)
   Genes: g.580.peg.1835 or g.580.peg.1936
2. Hydrogen-Peroxide:Hydrogen-Peroxide Oxidoreductase Ec:1.11.1.6
   2 Hydrogen peroxide -> 2 H2O + O2  (cytosol)
   Genes: ((g.580.peg.2268)) or ((g.580.peg.2268))

Others
1. Peptide-methionine thioredoxin-disulfide S-oxidoreductase
   H2O + Peptide-L-methionine + Oxidized thioredoxin <-> Peptide-L-methionine (R)-S-oxide + Reduced thioredoxin  (cytosol)
   Genes: g.580.peg.578

CoA catabolism
1. ATP:Pantothenate 4-Phosphotransferase, EC 2.7.1.33
   N-[(R)-pantothenoyl]-L-cysteinate + ATP <-> N-((R)-4-Phosphopantothenoyl)-L-cysteine + ADP + H+  (cytosol)
   Genes: g.580.peg.815